Metabolic pathways - Collimonas arenae (part 7 of 8)
KEGG pathway care01100
Organism: Collimonas arenae (Prokaryotes > Bacteria > Betaproteobacteria > Collimonas)
Genes are placed on KEGG's reference pathway by orthology. The organism may not use every step.

Further reactions
* Heme O <=> Heme A. Heme O + H2O + 2 Acceptor <=> Heme A + 2 Reduced acceptor (R07412, EC 1.17.99.9). Catalysed by heme a synthase: LT85_0613.
* L-Proline <=> 1-Pyrroline-2-carboxylate. L-Proline + NAD+ <=> 1-Pyrroline-2-carboxylate + NADH + H+ (R01246, EC 1.5.1.1). Catalysed by 1-piperideine-2-carboxylate/1-pyrroline-2-carboxylate reductase [NAD(P)H]: LT85_4058.
* L-Proline <=> 1-Pyrroline-2-carboxylate. L-Proline + NADP+ <=> 1-Pyrroline-2-carboxylate + NADPH + H+ (R01249, EC 1.5.1.1). Catalysed by 1-piperideine-2-carboxylate/1-pyrroline-2-carboxylate reductase [NAD(P)H]: LT85_4058.
* Hydroxyproline <=> L-1-Pyrroline-3-hydroxy-5-carboxylate. Hydroxyproline + NAD+ <=> L-1-Pyrroline-3-hydroxy-5-carboxylate + NADH + H+ (R03291, EC 1.5.1.2). Catalysed by pyrroline-5-carboxylate reductase: LT85_0836.
* Hydroxyproline <=> L-1-Pyrroline-3-hydroxy-5-carboxylate. Hydroxyproline + NADP+ <=> L-1-Pyrroline-3-hydroxy-5-carboxylate + NADPH + H+ (R03293, EC 1.5.1.2). Catalysed by pyrroline-5-carboxylate reductase: LT85_0836.
* L-Proline <=> D-Proline (R01255, EC 5.1.1.4). Catalysed by proline racemase: LT85_4059.
* alpha-D-Ribose 1-phosphate <=> D-Ribose 5-phosphate (R01057, EC 5.4.2.2). Catalysed by phosphoglucomutase: LT85_3003; phosphomannomutase / phosphoglucomutase: LT85_0901, LT85_2932.
* UMP <=> UTP. UTP + H2O <=> UMP + Diphosphate (R00662, EC 3.6.1.-). Catalysed by nucleoside triphosphate pyrophosphatase: LT85_1189.
* UMP <=> Uridine. UMP + H2O <=> Uridine + Orthophosphate (R00963, EC 3.1.3.5). Catalysed by 5'-nucleotidase: LT85_0942, LT85_4648; 5'/3'-nucleotidase: surE.
* UMP <=> Uracil. UMP + Diphosphate <=> Uracil + 5-Phospho-alpha-D-ribose 1-diphosphate (R00966, EC 2.4.2.9). Catalysed by uracil phosphoribosyltransferase: LT85_3245; pyrimidine operon attenuation protein / uracil phosphoribosyltransferase: LT85_0882.
* Riboflavin <=> FMN. FMN + H2O <=> Riboflavin + Orthophosphate (R00548, EC 3.1.3.102, 3.1.3.2). Catalysed by acid phosphatase (class A): LT85_2973; FMN hydrolase / 5-amino-6-(5-phospho-D-ribitylamino)uracil phosphatase: LT85_4400.
* Thiamin diphosphate <=> Thiamin monophosphate. Thiamin diphosphate + H2O <=> Thiamin monophosphate + Orthophosphate (R00615, EC 3.6.1.-). Catalysed by ribosome biogenesis GTPase / thiamine phosphate phosphatase: engC.
* Thiamin diphosphate <=> Thiamin triphosphate. Thiamin diphosphate + ADP <=> Thiamin triphosphate + AMP (R11319, EC 2.7.4.3). Catalysed by adenylate kinase: LT85_3570.
* 1-Phosphatidyl-D-myo-inositol <=> Inositol 1-phosphate. 1-Phosphatidyl-D-myo-inositol + H2O <=> Inositol 1-phosphate + 1,2-Diacyl-sn-glycerol (R03332, EC 3.1.4.3). Catalysed by phospholipase C: LT85_0246, LT85_1342, LT85_1360, LT85_2590, LT85_2603, LT85_3346.
* Inositol 1-phosphate <=> myo-Inositol. Inositol 1-phosphate + H2O <=> myo-Inositol + Orthophosphate (R01185, EC 3.1.3.25). Catalysed by myo-inositol-1(or 4)-monophosphatase: LT85_2128.
* myo-Inositol <=> 2,4,6/3,5-Pentahydroxycyclohexanone. myo-Inositol + NAD+ <=> 2,4,6/3,5-Pentahydroxycyclohexanone + NADH + H+ (R01183, EC 1.1.1.18). Catalysed by myo-inositol 2-dehydrogenase / D-chiro-inositol 1-dehydrogenase: LT85_2691, LT85_2692.
* 2,4,6/3,5-Pentahydroxycyclohexanone <=> 3D-3,5/4-Trihydroxycyclohexane-1,2-dione. 2,4,6/3,5-Pentahydroxycyclohexanone <=> 3D-3,5/4-Trihydroxycyclohexane-1,2-dione + H2O (R02782, EC 4.2.1.44). Catalysed by inosose dehydratase: LT85_2684.
* 3D-3,5/4-Trihydroxycyclohexane-1,2-dione <=> 5-Deoxy-D-glucuronate. 3D-3,5/4-Trihydroxycyclohexane-1,2-dione + H2O <=> 5-Deoxy-D-glucuronate (R08603, EC 3.7.1.22). Catalysed by 3D-(3,5/4)-trihydroxycyclohexane-1,2-dione acylhydrolase (decyclizing): LT85_2685.
* 5-Deoxy-D-glucuronate <=> 2-Deoxy-5-keto-D-gluconic acid (R08503, EC 5.3.1.30). Catalysed by 5-deoxy-glucuronate isomerase: LT85_2683.
* Menaquinone <=> Menaquinol. Menaquinone + H+ + NADH <=> Menaquinol + NAD+ (R02964, EC 1.6.5.2). Catalysed by NAD(P)H dehydrogenase (quinone): LT85_1370; NAD(P)H dehydrogenase (quinone): wrbA (LT85_1181), wrbA (LT85_1654).
* 4-Hydroxybenzoate <=> 3,4-Dihydroxybenzoate. 4-Hydroxybenzoate + Oxygen + NADPH + H+ <=> 3,4-Dihydroxybenzoate + NADP+ + H2O (R01298, EC 1.14.13.2). Catalysed by p-hydroxybenzoate 3-monooxygenase: LT85_1784.
* 2-Polyprenyl-6-methoxyphenol <=> 2-Polyprenyl-6-methoxy-1,4-benzoquinone. 2-Polyprenyl-6-methoxyphenol + Oxygen <=> 2-Polyprenyl-6-methoxy-1,4-benzoquinone + H2O (R08773, EC 1.14.13.-). Catalysed by 2-octaprenyl-6-methoxyphenol hydroxylase: LT85_4147.
* 2-Polyprenyl-6-methoxy-1,4-benzoquinone <=> 2-Polyprenyl-3-methyl-6-methoxy-1,4-benzoquinone. 2-Polyprenyl-6-methoxy-1,4-benzoquinone + S-Adenosyl-L-methionine <=> 2-Polyprenyl-3-methyl-6-methoxy-1,4-benzoquinone + S-Adenosyl-L-homocysteine (R08774). Catalysed by demethylmenaquinone methyltransferase / 2-methoxy-6-polyprenyl-1,4-benzoquinol methylase: ubiE.
* 2-Polyprenyl-3-methyl-6-methoxy-1,4-benzoquinone <=> 2-Polyprenyl-3-methyl-5-hydroxy-6-methoxy-1,4-benzoquinone. 2-Polyprenyl-3-methyl-6-methoxy-1,4-benzoquinone + Reduced acceptor + Oxygen <=> 2-Polyprenyl-3-methyl-5-hydroxy-6-methoxy-1,4-benzoquinone + Acceptor + H2O (R08775, EC 1.14.13.-). Catalysed by 3-demethoxyubiquinol 3-hydroxylase: LT85_4521.
* Links Ubiquinol and Ubiquinone. 2 Ubiquinol + Oxygen + 4 H+ <=> 2 Ubiquinone + 2 H2O + 4 H+ (R11325, EC 7.1.1.7). Catalysed by cytochrome bd ubiquinol oxidase subunit I: LT85_1853; cytochrome bd ubiquinol oxidase subunit II: LT85_1852.
* Links Ubiquinol and Ubiquinone. 2 Ubiquinol + Oxygen + 8 H+ <=> 2 Ubiquinone + 2 H2O + 8 H+ (R11335, EC 7.1.1.3). Catalysed by cytochrome o ubiquinol oxidase subunit II: LT85_2447; cytochrome o ubiquinol oxidase subunit I: LT85_2448.
* meso-2,6-Diaminoheptanedioate <=> UDP-N-acetylmuramoyl-L-alanyl-gamma-D-glutamyl-meso-2,6-diaminopimelate. ATP + UDP-N-acetylmuramoyl-L-alanyl-D-glutamate + meso-2,6-Diaminoheptanedioate <=> ADP + Orthophosphate + UDP-N-acetylmuramoyl-L-alanyl-gamma-D-glutamyl-meso-2,6-diaminopimelate (R02788, EC 6.3.2.13). Catalysed by UDP-N-acetylmuramoyl-L-alanyl-D-glutamate--2,6-diaminopimelate ligase: LT85_4497.
* UDP-N-acetylmuramoyl-L-alanyl-gamma-D-glutamyl-meso-2,6-diaminopimelate <=> UDP-N-acetylmuramoyl-L-alanyl-D-glutamyl-6-carboxy-L-lysyl-D-alanyl-D-alanine. ATP + UDP-N-acetylmuramoyl-L-alanyl-gamma-D-glutamyl-meso-2,6-diaminopimelate + D-Alanyl-D-alanine <=> ADP + Orthophosphate + UDP-N-acetylmuramoyl-L-alanyl-D-glutamyl-6-carboxy-L-lysyl-D-alanyl-D-alanine (R04617, EC 6.3.2.10). Catalysed by UDP-N-acetylmuramoyl-tripeptide--D-alanyl-D-alanine ligase: LT85_4496.
* UDP-N-acetylmuramoyl-L-alanyl-D-glutamyl-6-carboxy-L-lysyl-D-alanyl-D-alanine <=> Undecaprenyl-diphospho-N-acetylmuramoyl-L-alanyl-D-glutamyl-meso-2,6-diaminopimeloyl-D-alanyl-D-alanine. UDP-N-acetylmuramoyl-L-alanyl-D-glutamyl-6-carboxy-L-lysyl-D-alanyl-D-alanine + di-trans,poly-cis-Undecaprenyl phosphate <=> UMP + Undecaprenyl-diphospho-N-acetylmuramoyl-L-alanyl-D-glutamyl-meso-2,6-diaminopimeloyl-D-alanyl-D-alanine (R05630, EC 2.7.8.13). Catalysed by phospho-N-acetylmuramoyl-pentapeptide-transferase: LT85_4495.
* Undecaprenyl-diphospho-N-acetylmuramoyl-L-alanyl-D-glutamyl-meso-2,6-diaminopimeloyl-D-alanyl-D-alanine <=> Undecaprenyl-diphospho-N-acetylmuramoyl-(N-acetylglucosamine)-L-alanyl-D-glutamyl-meso-2,6-diaminopimeloyl-D-alanyl-D-alanine. Undecaprenyl-diphospho-N-acetylmuramoyl-L-alanyl-D-glutamyl-meso-2,6-diaminopimeloyl-D-alanyl-D-alanine + UDP-N-acetyl-alpha-D-glucosamine <=> Undecaprenyl-diphospho-N-acetylmuramoyl-(N-acetylglucosamine)-L-alanyl-D-glutamyl-meso-2,6-diaminopimeloyl-D-alanyl-D-alanine + UDP (R05032, EC 2.4.1.227). Catalysed by UDP-N-acetylglucosamine--N-acetylmuramyl-(pentapeptide) pyrophosphoryl-undecaprenol N-acetylglucosamine transferase: LT85_4492.
* Sucrose <=> D-Glucose + D-Fructose. Sucrose + H2O <=> D-Fructose + D-Glucose (R00801, EC 3.2.1.20). Catalysed by alpha-glucosidase: LT85_0820.
* UDP-glucose <=> alpha,alpha'-Trehalose 6-phosphate. UDP-glucose + alpha-D-Glucose 6-phosphate <=> UDP + alpha,alpha'-Trehalose 6-phosphate (R02737, EC 2.4.1.15). Catalysed by trehalose 6-phosphate synthase: LT85_3279.
* alpha,alpha'-Trehalose 6-phosphate <=> alpha,alpha-Trehalose. alpha,alpha'-Trehalose 6-phosphate + H2O <=> alpha,alpha-Trehalose + Orthophosphate (R02778, EC 3.1.3.12). Catalysed by trehalose 6-phosphate phosphatase: LT85_3277.
* Cellulose <=> Cellodextrin. Cellulose + H2O <=> Cellulose + Cellodextrin (R11307, EC 3.2.1.4). Catalysed by endoglucanase: LT85_2938.
* Cellodextrin <=> Cellobiose (R11308, EC 3.2.1.4). Catalysed by endoglucanase: LT85_2938.
* D-Glucuronolactone <=> D-Glucarate. D-Glucuronolactone + NAD+ + 2 H2O <=> D-Glucarate + NADH + H+ (R02957, EC 1.2.1.3). Catalysed by aldehyde dehydrogenase (NAD+): LT85_0030, LT85_0521.
* D-Glucarate <=> 5-Dehydro-4-deoxy-D-glucarate. D-Glucarate <=> 5-Dehydro-4-deoxy-D-glucarate + H2O (R02752, EC 4.2.1.40). Catalysed by glucarate dehydratase: LT85_0825.
* 5-Dehydro-4-deoxy-D-glucarate <=> 2,5-Dioxopentanoate. 5-Dehydro-4-deoxy-D-glucarate <=> 2,5-Dioxopentanoate + H2O + CO2 (R02279, EC 4.2.1.41). Catalysed by 5-dehydro-4-deoxyglucarate dehydratase: LT85_0228.
* D-Glucarate <=> 2-Dehydro-3-deoxy-D-glucarate. D-Glucarate <=> 2-Dehydro-3-deoxy-D-glucarate + H2O (R08056, EC 4.2.1.40). Catalysed by glucarate dehydratase: LT85_0825.
* L-Arabinono-1,4-lactone <=> L-Arabinonate. L-Arabinono-1,4-lactone + H2O <=> L-Arabinonate (R02526, EC 3.1.1.15). Catalysed by L-arabinonolactonase: LT85_3451.
* L-Arabinonate <=> 2-Dehydro-3-deoxy-L-arabinonate. L-Arabinonate <=> 2-Dehydro-3-deoxy-L-arabinonate + H2O (R02522, EC 4.2.1.25). Catalysed by L-arabonate dehydrase: LT85_3457.
* Indole-3-acetaldehyde <=> Indole-3-acetate. Indole-3-acetaldehyde + NAD+ + H2O <=> Indole-3-acetate + NADH + H+ (R02678, EC 1.2.1.3). Catalysed by aldehyde dehydrogenase (NAD+): LT85_0030, LT85_0521.
* (Indol-3-yl)acetamide <=> Indole-3-acetate. (Indol-3-yl)acetamide + H2O <=> Indole-3-acetate + Ammonia (R03096, EC 3.5.1.4). Catalysed by amidase: LT85_3584.
* Phenylacetyl-CoA <=> Phenylacetic acid. Phenylacetyl-CoA + H2O <=> Phenylacetic acid + CoA (R09840, EC 3.1.2.-). Catalysed by acyl-CoA thioesterase: LT85_2840.
* 3-Oxoadipyl-CoA <=> 3-Oxoadipate. Succinyl-CoA + 3-Oxoadipate <=> Succinate + 3-Oxoadipyl-CoA (R02990, EC 2.8.3.6). Catalysed by 3-oxoadipate CoA-transferase, alpha subunit: LT85_0150; 3-oxoadipate CoA-transferase, beta subunit: LT85_0151.
* L-Formylkynurenine <=> Formylanthranilate. L-Formylkynurenine + H2O <=> Formylanthranilate + L-Alanine (R03936, EC 3.7.1.3). Catalysed by kynureninase: LT85_3773.
* Formylanthranilate <=> Anthranilate. Formylanthranilate + H2O <=> Formate + Anthranilate (R00988, EC 3.5.1.9). Catalysed by arylformamidase: LT85_3772.
* Anthranilate <=> L-Kynurenine. L-Kynurenine + H2O <=> Anthranilate + L-Alanine (R00987, EC 3.7.1.3). Catalysed by kynureninase: LT85_3773.
* 3-Hydroxyanthranilate <=> Cinnavalininate. 2 3-Hydroxyanthranilate + 4 Oxygen <=> Cinnavalininate + 2 Superoxide + 2 Hydrogen peroxide + 2 H+ (R02670, EC 1.11.1.21). Catalysed by catalase-peroxidase: LT85_0308.
* Nicotinate D-ribonucleotide <=> Nicotinate. Nicotinate D-ribonucleotide + Diphosphate + ADP + Orthophosphate <=> Nicotinate + 5-Phospho-alpha-D-ribose 1-diphosphate + ATP + H2O + H+ (R01724, EC 6.3.4.21). Catalysed by nicotinate phosphoribosyltransferase: LT85_1510.
* Nicotinate D-ribonucleotide <=> Nicotinate D-ribonucleoside. Nicotinate D-ribonucleotide + H2O <=> Nicotinate D-ribonucleoside + Orthophosphate (R03346, EC 3.1.3.5). Catalysed by 5'-nucleotidase: LT85_0942, LT85_4648; 5'/3'-nucleotidase: surE.
* NAD+ <=> NADP+. ATP + NAD+ <=> ADP + NADP+ (R00104, EC 2.7.1.23). Catalysed by NAD+ kinase: LT85_4399.
* NAD+ <=> NADP+. NADPH + NAD+ + H+ <=> NADP+ + NADH + H+ (R13176, EC 7.1.1.1). Catalysed by proton-translocating NAD(P)+ transhydrogenase subunit alpha: LT85_4149, LT85_4151; proton-translocating NAD(P)+ transhydrogenase subunit beta: LT85_4148.
* dGDP <=> dGTP. dGTP + Pyruvate <=> dGDP + Phosphoenolpyruvate (R01858, EC 2.7.1.40). Catalysed by pyruvate kinase: LT85_3978, LT85_4332.
* dGDP <=> dGMP. ATP + dGMP <=> ADP + dGDP (R02090, EC 2.7.4.8). Catalysed by guanylate kinase: LT85_2355.
* dCDP <=> dCMP. ATP + dCMP <=> ADP + dCDP (R01665, EC 2.7.4.25). Catalysed by CMP/dCMP kinase: LT85_4295.
* 4-Methyl-2-oxopentanoate <=> L-Leucine. L-Leucine + H2O + NAD+ <=> 4-Methyl-2-oxopentanoate + Ammonia + NADH + H+ (R01088, EC 1.4.1.9). Catalysed by leucine dehydrogenase: LT85_0184.
* (Alginate)n <=> Oligouronide with 4-deoxy-alpha-L-erythro-hex-4-enopyranuronosyl group (R03706, EC 4.2.2.3). Catalysed by poly(beta-D-mannuronate) lyase: LT85_0132.
* L-Alanine <=> L-Aspartate. L-Aspartate <=> L-Alanine + CO2 (R00397, EC 4.1.1.12). Catalysed by aspartate 4-decarboxylase: LT85_0123.
* L-Alanine <=> D-Alanine (R00401, EC 5.1.1.1). Catalysed by alanine racemase: LT85_2196, LT85_4821.
* Formate <=> CO2. Formate + NAD+ <=> H+ + CO2 + NADH (R00519, EC 1.17.1.9). Catalysed by formate dehydrogenase major subunit: LT85_0914, LT85_1060; formate dehydrogenase iron-sulfur subunit: LT85_0912, LT85_1059; formate dehydrogenase subunit delta: LT85_1062; formate dehydrogenase subunit gamma: LT85_0911, LT85_1058.
* Formyl-CoA + Oxalate <=> Oxalyl-CoA + Formate. Formyl-CoA + Oxalate <=> Formate + Oxalyl-CoA (R07290, EC 2.8.3.16). Catalysed by formyl-CoA transferase: LT85_2619, LT85_2621.
* 4-Guanidinobutanamide <=> 4-Guanidinobutanoate. 4-Guanidinobutanamide + H2O <=> 4-Guanidinobutanoate + Ammonia (R03180, EC 3.5.1.4). Catalysed by amidase: LT85_3584.
* 4-Guanidinobutanoate <=> 4-Aminobutanoate. 4-Guanidinobutanoate + H2O <=> 4-Aminobutanoate + Urea (R01990, EC 3.5.3.7). Catalysed by guanidinobutyrase: LT85_4928.
* L-Arginine <=> D-Arginine (R00567, EC 5.1.1.10). Catalysed by amino-acid racemase: LT85_1332.
* D-Arginine <=> 5-Guanidino-2-oxopentanoate. D-Arginine + 2-Oxo acid <=> 5-Guanidino-2-oxopentanoate + D-Amino acid (R02924, EC 2.6.1.21). Catalysed by D-alanine transaminase: LT85_4777.
* Indole <=> L-Tryptophan. L-Serine + Indole <=> L-Tryptophan + H2O (R00674, EC 4.2.1.20). Catalysed by tryptophan synthase alpha chain: LT85_2745; tryptophan synthase beta chain: LT85_2746.
* Pyridoxal phosphate <=> Pyridoxamine phosphate. Pyridoxamine phosphate + H2O + Oxygen <=> Pyridoxal phosphate + Ammonia + Hydrogen peroxide (R00277, EC 1.4.3.5). Catalysed by pyridoxamine 5'-phosphate oxidase: LT85_4323.
* D-Glucono-1,5-lactone <=> D-Glucose. D-Glucose + Quinone <=> D-Glucono-1,5-lactone + Hydroquinone (R00305, EC 1.1.5.9). Catalysed by glucose dehydrogenase: LT85_0234, LT85_4991.
* D-Gluconic acid <=> 6-Phospho-D-gluconate. ATP + D-Gluconic acid <=> ADP + 6-Phospho-D-gluconate (R01737, EC 2.7.1.12). Catalysed by gluconokinase: LT85_4982.
* 3-Hydroxy-9,10-secoandrosta-1,3,5(10)-triene-9,17-dione <=> 3,4-Dihydroxy-9,10-secoandrosta-1,3,5(10)-triene-9,17-dione. 3-Hydroxy-9,10-secoandrosta-1,3,5(10)-triene-9,17-dione + Reduced FMN + Oxygen <=> 3,4-Dihydroxy-9,10-secoandrosta-1,3,5(10)-triene-9,17-dione + FMN + H2O (R09819, EC 1.14.14.12). Catalysed by 3-hydroxy-9,10-secoandrosta-1,3,5(10)-triene-9,17-dione monooxygenase reductase component: LT85_1796, LT85_1860.
* Thymine <=> Thymidine. Thymidine + Orthophosphate <=> Thymine + 2-Deoxy-D-ribose 1-phosphate (R01570, EC 2.4.2.2). Catalysed by purine/pyrimidine-nucleoside phosphorylase: LT85_1267.
* dTTP <=> dTMP. dTTP + H2O <=> dTMP + Diphosphate (R11323, EC 3.6.1.-). Catalysed by nucleoside triphosphate pyrophosphatase: LT85_1189.
* Thymidine <=> dTMP. dTMP + H2O <=> Thymidine + Orthophosphate (R01569, EC 3.1.3.5). Catalysed by 5'-nucleotidase: LT85_0942, LT85_4648; 5'/3'-nucleotidase: surE.
* 7,8-Diaminononanoate <=> 8-Amino-7-(carboxyamino)nonanoate. 7,8-Diaminononanoate + CO2 <=> 8-Amino-7-(carboxyamino)nonanoate (R12933, EC 6.3.3.3). Catalysed by dethiobiotin synthetase: LT85_4851.
* 3-Hydroxypimeloyl-CoA <=> 3-Oxopimeloyl-CoA. 3-Hydroxypimeloyl-CoA + NAD+ <=> 3-Oxopimeloyl-CoA + NADH + H+ (R05305, EC 1.1.1.35). Catalysed by 3-hydroxyacyl-CoA dehydrogenase / enoyl-CoA hydratase / 3-hydroxybutyryl-CoA epimerase: LT85_3596; 3-hydroxyacyl-CoA dehydrogenase: LT85_0591, LT85_3941.
* 3-Oxopimeloyl-CoA <=> Glutaryl-CoA. 3-Oxopimeloyl-CoA + CoA <=> Glutaryl-CoA + Acetyl-CoA (R05586, EC 2.3.1.16). Catalysed by acetyl-CoA acyltransferase: LT85_3940, LT85_0592.
* Biotin <=> Biotinyl-5'-AMP. ATP + Biotin <=> Diphosphate + Biotinyl-5'-AMP (R01074, EC 6.3.4.15). Catalysed by BirA family transcriptional regulator, biotin operon repressor / biotin---[acetyl-CoA-carboxylase] ligase: LT85_4790.
* Biotinyl-5'-AMP <=> Holo-[carboxylase]. Biotinyl-5'-AMP + Apo-[carboxylase] <=> AMP + Holo-[carboxylase] (R05145, EC 6.3.4.15). Catalysed by BirA family transcriptional regulator, biotin operon repressor / biotin---[acetyl-CoA-carboxylase] ligase: LT85_4790.
* Allantoate <=> (S)-Ureidoglycine. Allantoate + H2O <=> (S)-Ureidoglycine + Ammonia + CO2 (R02423, EC 3.5.3.9). Catalysed by allantoate deiminase: LT85_1546.
* Urea <=> HCO3-. Urea + 2 H2O <=> HCO3- + 2 Ammonia (R13420, EC 3.5.1.5). Catalysed by urease subunit alpha: LT85_1734; urease subunit beta: LT85_1735; urease subunit gamma: LT85_1736.
* HCO3- <=> CO2. HCO3- + H+ <=> CO2 + H2O (R10092, EC 4.2.1.1). Catalysed by carbonic anhydrase: LT85_4247, LT85_4391.
* Maltose <=> D-Glucose. Maltose + H2O <=> 2 D-Glucose (R00028, EC 3.2.1.20). Catalysed by alpha-glucosidase: LT85_0820.
* Tetrahydrobiopterin <=> 4a-Hydroxytetrahydrobiopterin. L-Phenylalanine + Tetrahydrobiopterin + Oxygen <=> L-Tyrosine + 4a-Hydroxytetrahydrobiopterin (R07211, EC 1.14.16.1). Catalysed by phenylalanine-4-hydroxylase: LT85_4572.
* 4a-Hydroxytetrahydrobiopterin <=> Dihydrobiopterin. 4a-Hydroxytetrahydrobiopterin <=> Dihydrobiopterin + H2O (R04734, EC 4.2.1.96). Catalysed by 4a-hydroxytetrahydrobiopterin dehydratase: LT85_1789.
* Tetrahydrobiopterin <=> 7,8-Dihydrobiopterin. Tetrahydrobiopterin + NADP+ <=> 7,8-Dihydrobiopterin + NADPH + H+ (R11765, EC 1.5.1.3). Catalysed by dihydrofolate reductase: LT85_3340.
* O-Acetyl-L-serine <=> S-Sulfo-L-cysteine. O-Acetyl-L-serine + Thiosulfate <=> S-Sulfo-L-cysteine + Acetate (R03132, EC 2.5.1.144). Catalysed by S-sulfo-L-cysteine synthase (O-acetyl-L-serine-dependent): LT85_4287.
* Naringenin 7-O-beta-D-glucoside <=> Naringin. Naringin + H2O <=> Naringenin 7-O-beta-D-glucoside + beta-L-Rhamnose (R13064, EC 3.2.1.40). Catalysed by alpha-L-rhamnosidase: LT85_2532.
* Reduced FMN <=> FMN. Reduced FMN + NADP+ <=> FMN + NADPH + H+ (R05706, EC 1.5.1.38). Catalysed by FMN reductase: LT85_1535.
* Reduced FMN <=> Prenylated FMNH2. Dimethylallyl phosphate + Reduced FMN <=> Prenylated FMNH2 + Orthophosphate (R11225, EC 2.5.1.129). Catalysed by flavin prenyltransferase: ubiX.
* Formaldehyde <=> Formate. Formaldehyde + NAD+ + H2O <=> Formate + NADH + H+ (R00604, EC 1.2.1.46). Catalysed by glutathione-independent formaldehyde dehydrogenase: LT85_1478.
* S-(Hydroxymethyl)glutathione <=> S-Formylglutathione. S-(Hydroxymethyl)glutathione + NAD+ <=> S-Formylglutathione + NADH + H+ (R06983, EC 1.1.1.284). Catalysed by S-(hydroxymethyl)glutathione dehydrogenase / alcohol dehydrogenase: LT85_2198.
* S-Formylglutathione <=> Formate. S-Formylglutathione + H2O <=> Formate + Glutathione (R00527, EC 3.1.2.12). Catalysed by S-formylglutathione hydrolase: LT85_2199.
* 5,6,7,8-Tetrahydromethanopterin + Formaldehyde <=> 5,10-Methylenetetrahydromethanopterin. 5,6,7,8-Tetrahydromethanopterin + Formaldehyde <=> 5,10-Methylenetetrahydromethanopterin + H2O (R08058, EC 4.2.1.147). Catalysed by 5,6,7,8-tetrahydromethanopterin hydro-lyase: LT85_1433.
* D-Galacturonate <=> D-Galactaro-1,5-lactone. D-Galacturonate + NAD+ <=> D-Galactaro-1,5-lactone + NADH + H+ (R10841, EC 1.1.1.203). Catalysed by uronate dehydrogenase: LT85_0823.
* Molybdoenzyme molybdenum cofactor <=> Guanylyl molybdenum cofactor. Molybdoenzyme molybdenum cofactor + GTP <=> Guanylyl molybdenum cofactor + Diphosphate (R11581, EC 2.7.7.77). Catalysed by molybdenum cofactor guanylyltransferase: mobA (LT85_1680).
* Molybdoenzyme molybdenum cofactor <=> Cytidylyl molybdenum cofactor. Molybdoenzyme molybdenum cofactor + CTP <=> Cytidylyl molybdenum cofactor + Diphosphate (R11582, EC 2.7.7.76). Catalysed by molybdenum cofactor cytidylyltransferase: LT85_4453.
* 5-Oxoproline <=> L-Glutamate. ATP + 5-Oxoproline + 2 H2O <=> ADP + Orthophosphate + L-Glutamate (R00251, EC 3.5.2.9). Catalysed by 5-oxoprolinase (ATP-hydrolysing) subunit A: lamB (LT85_4760); 5-oxoprolinase (ATP-hydrolysing) subunit B: LT85_4758; 5-oxoprolinase (ATP-hydrolysing) subunit C: LT85_4759.
* Propanoate <=> Propanoyl-CoA. ATP + Propanoate + CoA <=> AMP + Diphosphate + Propanoyl-CoA (R00925, EC 6.2.1.1, 6.2.1.17). Catalysed by acetyl-CoA synthetase: LT85_1494, LT85_3863; propionyl-CoA synthetase: LT85_4048.
* Propanoate <=> Propanoyl-CoA. Acetyl-CoA + Propanoate <=> Acetate + Propanoyl-CoA (R00928, EC 2.8.3.1). Catalysed by propionate CoA-transferase: LT85_2550.
* D-Tagatose 6-phosphate <=> D-Tagatose 1,6-bisphosphate. D-Tagatose 6-phosphate + ATP <=> D-Tagatose 1,6-bisphosphate + ADP (R03236, EC 2.7.1.11). Catalysed by ATP-dependent phosphofructokinase / diphosphate-dependent phosphofructokinase: LT85_2038.
* myo-Inositol 4-phosphate <=> myo-Inositol. myo-Inositol 4-phosphate + H2O <=> myo-Inositol + Orthophosphate (R01186, EC 3.1.3.25). Catalysed by myo-inositol-1(or 4)-monophosphatase: LT85_2128.
* Agmatine <=> N-Carbamoylputrescine. Agmatine + H2O <=> N-Carbamoylputrescine + Ammonia (R01416, EC 3.5.3.12). Catalysed by agmatine deiminase: LT85_1363, LT85_1364.
* 4-Aminobutyraldehyde <=> 4-Aminobutanoate. 4-Aminobutyraldehyde + NADP+ + H2O <=> 4-Aminobutanoate + NADPH + H+ (R01986, EC 1.2.1.3). Catalysed by aldehyde dehydrogenase (NAD+): LT85_0030, LT85_0521.
* 4-Aminobutyraldehyde <=> 4-Aminobutanoate. 4-Aminobutyraldehyde + NAD+ + H2O <=> 4-Aminobutanoate + NADH + H+ (R02549, EC 1.2.1.3). Catalysed by aldehyde dehydrogenase (NAD+): LT85_0030, LT85_0521.
* Putrescine <=> N-Acetylputrescine. Acetyl-CoA + Putrescine <=> CoA + N-Acetylputrescine (R01154, EC 2.3.1.57). Catalysed by diamine N-acetyltransferase: LT85_3671.
* 5-Hydroxy-N-formylkynurenine <=> 5-Hydroxykynurenine. 5-Hydroxy-N-formylkynurenine + H2O <=> 5-Hydroxykynurenine + Formate (R04911, EC 3.5.1.9). Catalysed by arylformamidase: LT85_3772.
* 3,4-Dihydroxymandelaldehyde <=> 3,4-Dihydroxyphenylethyleneglycol. 3,4-Dihydroxyphenylethyleneglycol + NAD+ <=> 3,4-Dihydroxymandelaldehyde + NADH + H+ (R04880, EC 1.1.1.1). Catalysed by S-(hydroxymethyl)glutathione dehydrogenase / alcohol dehydrogenase: LT85_2198.
* Creatinine <=> Creatine. Creatinine + H2O <=> Creatine (R01884, EC 3.5.2.10). Catalysed by creatinine amidohydrolase: LT85_1347.
* Creatinine <=> N-Methylhydantoin. Creatinine + H2O <=> N-Methylhydantoin + Ammonia (R02922, EC 3.5.4.21). Catalysed by cytosine/creatinine deaminase: LT85_1470.
* L-Glutamate 5-semialdehyde <=> L-Glutamate. L-Glutamate 5-semialdehyde + NAD+ + H2O <=> L-Glutamate + NADH + H+ (R00245, EC 1.2.1.88). Catalysed by RHH-type transcriptional regulator, proline utilization regulon repressor / proline dehydrogenase / delta 1-pyrroline-5-carboxylate dehydrogenase: LT85_4975.
* sn-Glycerol 3-phosphate <=> Glycerone phosphate. sn-Glycerol 3-phosphate + NAD+ <=> Glycerone phosphate + NADH + H+ (R00842, EC 1.1.1.94). Catalysed by glycerol-3-phosphate dehydrogenase (NAD(P)+): LT85_4613.
* sn-Glycerol 3-phosphate <=> Glycerone phosphate. sn-Glycerol 3-phosphate + NADP+ <=> Glycerone phosphate + NADPH + H+ (R00844, EC 1.1.1.94). Catalysed by glycerol-3-phosphate dehydrogenase (NAD(P)+): LT85_4613.
* sn-Glycerol 3-phosphate <=> Glycerol. ATP + Glycerol <=> ADP + sn-Glycerol 3-phosphate (R00847, EC 2.7.1.30). Catalysed by glycerol kinase: LT85_0830.
* sn-Glycerol 3-phosphate <=> Glycerone phosphate. sn-Glycerol 3-phosphate + FAD <=> Glycerone phosphate + FADH2 (R00848, EC 1.1.5.3). Catalysed by glycerol-3-phosphate dehydrogenase: LT85_0828.
* sn-Glycerol 3-phosphate <=> 1-Acyl-sn-glycerol 3-phosphate. Acyl phosphate + sn-Glycerol 3-phosphate <=> 1-Acyl-sn-glycerol 3-phosphate + Orthophosphate (R12241, EC 2.3.1.275). Catalysed by acyl phosphate:glycerol-3-phosphate acyltransferase: LT85_4075.
* 1-Organyl-2-lyso-sn-glycero-3-phosphocholine <=> 1-Radyl-2-acyl-sn-glycero-3-phosphocholine. 1-Radyl-2-acyl-sn-glycero-3-phosphocholine + H2O <=> 1-Organyl-2-lyso-sn-glycero-3-phosphocholine + Carboxylate (R07387, EC 3.1.1.4). Catalysed by phospholipase A1/A2: LT85_1573.
* 1,2-Diacyl-sn-glycerol <=> Phosphatidate. ATP + 1,2-Diacyl-sn-glycerol <=> ADP + Phosphatidate (R02240, EC 2.7.1.107). Catalysed by diacylglycerol kinase (ATP): LT85_1530.
* 1,2-Diacyl-sn-glycerol <=> 3-D-Glucosyl-1,2-diacylglycerol. UDP-glucose + 1,2-Diacyl-sn-glycerol <=> UDP + 3-D-Glucosyl-1,2-diacylglycerol (R02689, EC 2.4.1.315). Catalysed by processive 1,2-diacylglycerol beta-glucosyltransferase: LT85_4882.
* 3-D-Glucosyl-1,2-diacylglycerol <=> Diglucosyldiacylglycerol. 3-D-Glucosyl-1,2-diacylglycerol + UDP-glucose <=> Diglucosyldiacylglycerol + UDP (R04377, EC 2.4.1.315). Catalysed by processive 1,2-diacylglycerol beta-glucosyltransferase: LT85_4882.
* N-Acetyl-D-glucosamine 6-phosphate <=> D-Glucosamine 6-phosphate. N-Acetyl-D-glucosamine 6-phosphate + H2O <=> D-Glucosamine 6-phosphate + Acetate (R02059, EC 3.5.1.25). Catalysed by N-acetylglucosamine-6-phosphate deacetylase: LT85_1581, LT85_1990.
* 1-Aminocyclopropane-1-carboxylate <=> 2-Oxobutanoate. 1-Aminocyclopropane-1-carboxylate + H2O <=> 2-Oxobutanoate + Ammonia (R00997, EC 3.5.99.7). Catalysed by 1-aminocyclopropane-1-carboxylate deaminase: LT85_0090, LT85_2957, LT85_3582.
* Phosphatidylethanolamine <=> Phosphatidate. Phosphatidylethanolamine + H2O <=> Ethanolamine + Phosphatidate (R02051, EC 3.1.4.4). Catalysed by phospholipase D1/2: LT85_0735.
* Ethanolamine <=> Acetaldehyde. Ethanolamine <=> Acetaldehyde + Ammonia (R00749, EC 4.3.1.7). Catalysed by ethanolamine ammonia-lyase large subunit: LT85_3070; ethanolamine ammonia-lyase small subunit: LT85_3071.
* CDP-diacylglycerol <=> Phosphatidylglycerophosphate. CDP-diacylglycerol + sn-Glycerol 3-phosphate <=> CMP + Phosphatidylglycerophosphate (R01801, EC 2.7.8.5). Catalysed by CDP-diacylglycerol---glycerol-3-phosphate 3-phosphatidyltransferase: LT85_1714.
* Phosphatidylglycerophosphate <=> Phosphatidylglycerol. Phosphatidylglycerophosphate + H2O <=> Phosphatidylglycerol + Orthophosphate (R02029, EC 3.1.3.27). Catalysed by phosphatidylglycerophosphatase A: LT85_4236.
* Cardiolipin <=> Phosphatidylglycerol. 2 Phosphatidylglycerol <=> Cardiolipin + Glycerol (R07390, EC 2.7.8.-). Catalysed by cardiolipin synthase A/B: LT85_0713, LT85_2264, LT85_2378.
* D-Glucose 6-phosphate <=> D-Glucose. ATP + D-Glucose <=> ADP + D-Glucose 6-phosphate (R00299, EC 2.7.1.2). Catalysed by glucokinase: LT85_3322.
* D-Glucose 6-phosphate <=> D-Fructose 6-phosphate (R00771, EC 5.3.1.9). Catalysed by glucose-6-phosphate isomerase: LT85_3314.
* D-Ornithine <=> 5-Amino-2-oxopentanoic acid. D-Ornithine + 2-Oxo acid <=> 5-Amino-2-oxopentanoic acid + D-Amino acid (R02459, EC 2.6.1.21). Catalysed by D-alanine transaminase: LT85_4777.
* Glutathione <=> Cys-Gly. Glutathione + H2O <=> Cys-Gly + L-Glutamate (R00494, EC 3.4.19.13). Catalysed by gamma-glutamyltranspeptidase / glutathione hydrolase: LT85_2986, LT85_4352.
* Cys-Gly <=> Glycine + L-Cysteine. Cys-Gly + H2O <=> L-Cysteine + Glycine (R00899, EC 3.4.11.1, 3.4.11.2). Catalysed by leucyl aminopeptidase: pepA (LT85_4039); aminopeptidase N: LT85_1202.
* Glutathione <=> (5-L-Glutamyl)-L-amino acid. Glutathione + L-Amino acid <=> Cys-Gly + (5-L-Glutamyl)-L-amino acid (R01262, EC 2.3.2.2). Catalysed by gamma-glutamyltranspeptidase / glutathione hydrolase: LT85_2986, LT85_4352.
* Glutathione <=> R-S-Glutathione. RX + Glutathione <=> Halide + R-S-Glutathione (R03522, EC 2.5.1.18). Catalysed by glutathione S-transferase: LT85_0042, LT85_0085, LT85_0119, LT85_0128, LT85_0551, LT85_0848, LT85_1386, LT85_1771, LT85_2290, LT85_2487, LT85_3002, LT85_4375, LT85_4577, LT85_4773.
* R-S-Glutathione <=> R-S-Cysteinylglycine. R-S-Glutathione + H2O <=> R-S-Cysteinylglycine + L-Glutamate (R03916, EC 2.3.2.2). Catalysed by gamma-glutamyltranspeptidase / glutathione hydrolase: LT85_2986, LT85_4352.
* R-S-Cysteinylglycine <=> S-Substituted L-cysteine. R-S-Cysteinylglycine + H2O <=> S-Substituted L-cysteine + Glycine (R04951, EC 3.4.11.1, 3.4.11.2). Catalysed by leucyl aminopeptidase: pepA; aminopeptidase N: LT85_1202.
* Glutathione disulfide <=> Glutathione. 2 Glutathione + NADP+ <=> Glutathione disulfide + NADPH + H+ (R00115, EC 1.8.1.7). Catalysed by glutathione reductase (NADPH): LT85_2381.
* Glutathione <=> 5-Oxoproline + Cys-Gly. Glutathione <=> Cys-Gly + 5-Oxoproline (R11861, EC 4.3.2.7). Catalysed by glutathione-specific gamma-glutamylcyclotransferase: LT85_3497.
* Glutathione disulfide <=> Glutathione. Hydrogen peroxide + 2 Glutathione <=> Glutathione disulfide + 2 H2O (R00274, EC 1.11.1.9). Catalysed by glutathione peroxidase: LT85_0832.
* Glutathione disulfide <=> Glutathione. 2 Glutathione + ROOH <=> Glutathione disulfide + H2O + ROH (R12578, EC 1.11.1.27). Catalysed by glutaredoxin/glutathione-dependent peroxiredoxin: LT85_4486.
* L-Fucose <=> L-Fucono-1,5-lactone. L-Fucose + NAD+ <=> L-Fucono-1,5-lactone + NADH + H+ (R08926, EC 1.1.1.122). Catalysed by D-threo-aldose 1-dehydrogenase: LT85_3072.
* L-Fucono-1,5-lactone <=> L-Fuconate. L-Fucono-1,5-lactone + H2O <=> L-Fuconate (R10689, EC 3.1.1.120). Catalysed by L-fucono-1,5-lactonase: LT85_3609.
